2014_06_18_model (marichards/methanococcus): Valine, leucine and isoleucine degradation
Organism: an organism or community that the file does not name
3 reactions and 1 gene.
The model file names no subsystems; reactions are grouped by the subsystem or pathway that their identifiers have in BiGG, VMH, KEGG or MetaCyc, so a group may be only a fragment of its pathway.

1. L-Leucine:2-oxoglutarate aminotransferase, EC 2.6.1.42, 2.6.1.6, 2.6.1.67
   2-Oxoglutarate + L-Leucine ⇌ L-Glutamate + 4MOP  (cytosol)
   Genes: mmp0132

2. L-Isoleucine:2-oxoglutarate aminotransferase, EC 2.6.1.42
   2-Oxoglutarate + L-Isoleucine ⇌ L-Glutamate + 3MOP  (cytosol)
   Genes: mmp0132

3. L-Valine:2-oxoglutarate aminotransferase, EC 2.6.1.42, 2.6.1.6
   2-Oxoglutarate + L-Valine ⇌ 3-Methyl-2-oxobutanoate + L-Glutamate  (cytosol)
   Genes: mmp0132